Glycolysis / Gluconeogenesis - Candidate division SR1 bacterium Aalborg_AAW-1
KEGG pathway srg00010
Organism: Candidate division SR1 bacterium Aalborg_AAW-1 (Prokaryotes > Bacteria > Bacteria incertae sedis > unclassified Absconditabacteria)
Projected from a reference pathway through KEGG orthologs, so not all of it need apply to this organism.
Only part of this genome's gene assignments is listed here.
Class: Metabolism > Carbohydrate metabolism

## Reactions
- 3-Phospho-D-glycerate <=> 2-Phospho-D-glycerate. 2-Phospho-D-glycerate <=> 3-Phospho-D-glycerate (R01518, EC 5.4.2.12). Catalysed by 2,3-bisphosphoglycerate-independent phosphoglycerate mutase: gpmI (XF24_00462).
- 2-Phospho-D-glycerate <=> Phosphoenolpyruvate. 2-Phospho-D-glycerate <=> Phosphoenolpyruvate + H2O (R00658, EC 4.2.1.11). Catalysed by enolase 1/2/3: eno (XF24_00463).
- Phosphoenolpyruvate => Pyruvate. ATP + Pyruvate <=> ADP + Phosphoenolpyruvate (R00200, EC 2.7.1.40). Catalysed by pyruvate kinase: XF24_00169.
- Pyruvate <=> Phosphoenolpyruvate. ATP + Pyruvate + H2O <=> AMP + Phosphoenolpyruvate + Orthophosphate (R00199, EC 2.7.9.2). Catalysed by pyruvate, water dikinase: ppsA (XF24_00730).
